Miscellaneous in Helicobacter pylori GAM250T
Subsystem of AGORA2 Helicobacter pylori GAM250T, a genome-scale metabolic model of Helicobacter pylori GAM250T, version 2.01. It holds 12 reactions and 28 genes.
Reactions are grouped by the subsystem they have in other AGORA2 strains.

- Amide + Water <-> R total + Ammonium in the cytoplasm. Amide hydrolase, encoded by HMPREF1412_RS09525.
- 2,3-bisphosphonato-D-glycerate(5-) + ATP + proton <-> ADP + Cyclic 2,3-bisphospho-D-glycerate + hydrogenphosphate in the cytoplasm. cyclic 2,3-diphosphoglycerate synthase, encoded by HMPREF1412_RS05050.
- L-arginine + Glyceraldehyde 3-phosphate <-> proton + L-N2-(2-Carboxyethyl)arginine + hydrogenphosphate in the cytoplasm. D-Glyceraldehyde 3-phosphate phosphatase, encoded by WP_001949609.1 or HMPREF1412_RS04100.
- Carbon dioxide + Water <-> proton + Bicarbonate in the cytoplasm. Carboxylic Acid Dissociation (EC 4.2.1.1), encoded by WP_000643007.1 or HMPREF1412_RS06295 or HMPREF1412_RS07260. MetaNetX MNXR2856.
- Peptidylproline-(Omega=0) <-> Peptidylproline-(Omega=180) in the cytoplasm. Peptidylproline Cis-Trans-Isomerase (EC 5.2.1.8), encoded by WP_025448421.1. Rhea 16240; KEGG R04273.
- tRNA-Containing-N7-Methylguanine + S-Adenosyl-L-homocysteine + proton <-> tRNA-Guanine + S-Adenosyl-L-methionine in the cytoplasm. S-Adenosyl-L-Methionine:tRNA Guanine N7-Methyltransferase; (EC 2.1.1.33), encoded by WP_001950243.1 or WP_001950304.1 or WP_001949482.1 or WP_001950241.1 or WP_001950279.1 or WP_001950289.1 or WP_001949899.1 or WP_001950204.1 or WP_001949468.1 or WP_001950291.1 or WP_001949902.1 or WP_001949414.1. Rhea 42711; KEGG R00600.
- N-Substituted-Aminoacyl-tRNA + Water -> N-Substituted-Amino-Acid + tRNA in the cytoplasm. Aminoacyl-tRNA Aminoacylhydrolase (EC 3.1.1.29), encoded by HMPREF1412_RS03040. Rhea 54451; KEGG R04238.
- 2-Hydroxymethylnaphthalene + Nicotinamide adenine dinucleotide <-> 2-Naphthaldehyde + proton + Nicotinamide adenine dinucleotide - reduced in the cytoplasm. alcohol:NAD+ oxidoreductase, encoded by HMPREF1412_RS08370 or HMPREF1412_RS06900 or WP_025448456.1.
- 1-Hydroxymethylnaphthalene + Nicotinamide adenine dinucleotide <-> 1-Naphthaldehyde + proton + Nicotinamide adenine dinucleotide - reduced in the cytoplasm. alcohol:NAD+ oxidoreductase, encoded by HMPREF1412_RS06900 or WP_025448456.1 or HMPREF1412_RS08370.
- Primary alcohol + Nicotinamide adenine dinucleotide <-> Aldehyde + proton + Nicotinamide adenine dinucleotide - reduced in the cytoplasm. primary_alcohol:NAD+ oxidoreductase, encoded by HMPREF1412_RS08370 or HMPREF1412_RS06900 or WP_025448456.1.
- Hydrogen peroxide + methanol -> formaldehyde + 2 Water in the cytoplasm. Peroxidase (Multiple Substrates) (EC 1.11.1.21, 1.11.1.6, 1.11.1.7), encoded by WP_001949800.1 or HMPREF1412_RS07215 or HMPREF1412_RS09190 or WP_000961634.1. Rhea 30694; KEGG R00602; MetaNetX MNXR103159.
- Secondary alcohol + Nicotinamide adenine dinucleotide <-> proton + Ketone + Nicotinamide adenine dinucleotide - reduced in the cytoplasm. Secondary_alcohol:NAD+ oxidoreductase, encoded by HMPREF1412_RS06900 or WP_025448456.1 or HMPREF1412_RS08370.